Transport, extracellular in Streptococcus agalactiae GB00919 (part 1 of 3)
Subsystem of AGORA2 Streptococcus agalactiae GB00919, a genome-scale metabolic model of Streptococcus agalactiae GB00919, version 2.01. It holds 458 reactions and 128 genes.

- 1-hydroxy S-ibuprofen-glucuronide [extracellular space] + H+ [extracellular space] => 1-hydroxy S-ibuprofen-glucuronide [cytosol] + H+ [cytosol]. Glucuronate transport in via proton symport (in),1-hydroxy S-ibuprofen-glucuronide, no gene assigned.
- 1-hydroxy S-ibuprofen [cytosol] => 1-hydroxy S-ibuprofen [extracellular space]. beta-glucuronidase reaction product export,1-hydroxy S-ibuprofen, no gene assigned.
- 1-OH-midazolam-glucuronide [extracellular space] + H+ [extracellular space] => 1-OH-midazolam-glucuronide [cytosol] + H+ [cytosol]. Glucuronate transport in via proton symport 1-OH-midazolam-glucuronide, no gene assigned.
- 1-OH-midazolam [cytosol] => 1-OH-midazolam [extracellular space]. beta-glucuronidase reaction product export 1-OH-midazolam, no gene assigned.
- 2-hydroxy-atorvastatin-acyl-glucuronide [extracellular space] + H+ [extracellular space] => 2-hydroxy-atorvastatin-acyl-glucuronide [cytosol] + H+ [cytosol]. Glucuronate transport in via proton symport 2-hydroxy-atorvastatin-acyl-glucuronide, no gene assigned.
- 2-hydroxy-atorvastatin-acid / ortho-hydroxy-atorvastatin acid [cytosol] => 2-hydroxy-atorvastatin-acid / ortho-hydroxy-atorvastatin acid [extracellular space]. beta-glucuronidase reaction product export 2-hydroxy-atorvastatin-acid / ortho-hydroxy-atorvastatin acid, no gene assigned.
- 2-hydroxy-atorvastatin-lactone-glucuronide [extracellular space] + H+ [extracellular space] => 2-hydroxy-atorvastatin-lactone-glucuronide [cytosol] + H+ [cytosol]. Glucuronate transport in via proton symport 2-hydroxy-atorvastatin-lactone-glucuronide, no gene assigned.
- 2-hydroxy-atorvastatin-lactone / ortho-hydroxy-atorvastatin lactone [cytosol] => 2-hydroxy-atorvastatin-lactone / ortho-hydroxy-atorvastatin lactone [extracellular space]. beta-glucuronidase reaction product export 2-hydroxy-atorvastatin-lactone / ortho-hydroxy-atorvastatin lactone, no gene assigned.
- 2-hydroxy S-ibuprofen-glucuronide [extracellular space] + H+ [extracellular space] => 2-hydroxy S-ibuprofen-glucuronide [cytosol] + H+ [cytosol]. Glucuronate transport in via proton symport (in),2-hydroxy S-ibuprofen-glucuronide, no gene assigned.
- 2-hydroxy-S-ibuprofen [cytosol] => 2-hydroxy-S-ibuprofen [extracellular space]. beta-glucuronidase reaction product export,2-hydroxy-S-ibuprofen, no gene assigned.
- 2-Hydroxy Carbamazepine Glucuronide [extracellular space] + H+ [extracellular space] => 2-Hydroxy Carbamazepine Glucuronide [cytosol] + H+ [cytosol]. Glucuronate transport in via proton symport 2-Hydroxy Carbamazepine Glucuronide, no gene assigned.
- 2-Hydroxycarbamazepine [cytosol] => 2-Hydroxycarbamazepine [extracellular space]. beta-glucuronidase reaction product export 2-Hydroxycarbamazepine, no gene assigned.
- 2-Hydroxymetronidazole Glucuronide [extracellular space] + H+ [extracellular space] => 2-Hydroxymetronidazole Glucuronide [cytosol] + H+ [cytosol]. Glucuronate transport in via proton symport 2-Hydroxymetronidazole Glucuronide, no gene assigned.
- 2-Hydroxymetronidazole [cytosol] => 2-Hydroxymetronidazole [extracellular space]. beta-glucuronidase reaction product export 2-Hydroxymetronidazole, no gene assigned.
- 3-hydroxy S-ibuprofen-glucuronide [extracellular space] + H+ [extracellular space] => 3-hydroxy S-ibuprofen-glucuronide [cytosol] + H+ [cytosol]. Glucuronate transport in via proton symport (in),3-hydroxy S-ibuprofen-glucuronide, no gene assigned.
- 3-hydroxy S-ibuprofen [cytosol] => 3-hydroxy S-ibuprofen [extracellular space]. beta-glucuronidase reaction product export,3-hydroxy S-ibuprofen, no gene assigned.
- 3-methoxy-acetaminophen [cytosol] => 3-methoxy-acetaminophen [extracellular space]. beta-glucuronidase reaction product export 3-methoxy-acetaminophen, no gene assigned.
- 3-Hydroxy Carbamazepine Glucuronide [extracellular space] + H+ [extracellular space] => 3-Hydroxy Carbamazepine Glucuronide [cytosol] + H+ [cytosol]. Glucuronate transport in via proton symport 3-Hydroxy Carbamazepine Glucuronide, no gene assigned.
- 3-Hydroxycarbamazepine [cytosol] => 3-Hydroxycarbamazepine [extracellular space]. beta-glucuronidase reaction product export 3-Hydroxycarbamazepine, no gene assigned.
- 3-Hydroxydesloratadine Glucuronide [extracellular space] + H+ [extracellular space] => 3-Hydroxydesloratadine Glucuronide [cytosol] + H+ [cytosol]. Glucuronate transport in via proton symport 3-Hydroxydesloratadine Glucuronide, no gene assigned.
- 3-Hydroxydesloratadine [cytosol] => 3-Hydroxydesloratadine [extracellular space]. beta-glucuronidase reaction product export 3-Hydroxydesloratadine, no gene assigned.
- 3-Hydroxy N-Desethylamiodarone Glucuronide (3-Hydroxy_MDEA_Glc) (M15) [extracellular space] + H+ [extracellular space] => 3-Hydroxy N-Desethylamiodarone Glucuronide (3-Hydroxy_MDEA_Glc) (M15) [cytosol] + H+ [cytosol]. Glucuronate transport in via proton symport 3-Hydroxy N-Desethylamiodarone Glucuronide (3-Hydroxy_MDEA_Glc) (M15), no gene assigned.
- 3-Hydroxy N-Desethylamiodarone (3-Hydroxy_MDEA) (M8) [cytosol] => 3-Hydroxy N-Desethylamiodarone (3-Hydroxy_MDEA) (M8) [extracellular space]. beta-glucuronidase reaction product export 3-Hydroxy N-Desethylamiodarone (3-Hydroxy_MDEA) (M8), no gene assigned.
- 3-Hydroxymorphinan O-Glucuronide [extracellular space] + H+ [extracellular space] => 3-Hydroxymorphinan O-Glucuronide [cytosol] + H+ [cytosol]. Glucuronate transport in via proton symport 3-Hydroxymorphinan O-Glucuronide, no gene assigned.
- 3-Hydroxymorphinan [cytosol] => 3-Hydroxymorphinan [extracellular space]. beta-glucuronidase reaction product export 3-Hydroxymorphinan, no gene assigned.
- 4-Dehydroxytempol 1-O-Glucuronide [extracellular space] + H+ [extracellular space] => 4-Dehydroxytempol 1-O-Glucuronide [cytosol] + H+ [cytosol]. Glucuronate transport in via proton symport 4-Dehydroxytempol 1-O-Glucuronide, no gene assigned.
- 4-Dehydroxytempol [cytosol] => 4-Dehydroxytempol [extracellular space]. beta-glucuronidase reaction product export 4-Dehydroxytempol, no gene assigned.
- 4-OH-midazolam-glucuronide [extracellular space] + H+ [extracellular space] => 4-OH-midazolam-glucuronide [cytosol] + H+ [cytosol]. Glucuronate transport in via proton symport 4-OH-midazolam-glucuronide, no gene assigned.
- 4-OH-midazolam [cytosol] => 4-OH-midazolam [extracellular space]. beta-glucuronidase reaction product export 4-OH-midazolam, no gene assigned.
- 4-Hydroxydiclofenac Glucuronide [extracellular space] + H+ [extracellular space] => 4-Hydroxydiclofenac Glucuronide [cytosol] + H+ [cytosol]. Glucuronate transport in via proton symport 4-Hydroxydiclofenac Glucuronide, no gene assigned.
- 4-Hydroxydiclofenac [cytosol] => 4-Hydroxydiclofenac [extracellular space]. beta-glucuronidase reaction product export 4-Hydroxydiclofenac, no gene assigned.
- 4-Hydroxybenzyl Ketoprofen Glucuronide [extracellular space] + H+ [extracellular space] => 4-Hydroxybenzyl Ketoprofen Glucuronide [cytosol] + H+ [cytosol]. Glucuronate transport in via proton symport 4-Hydroxybenzyl Ketoprofen Glucuronide, no gene assigned.
- 4-Hydroxybenzyl Ketoprofen [cytosol] => 4-Hydroxybenzyl Ketoprofen [extracellular space]. beta-glucuronidase reaction product export 4-Hydroxybenzyl Ketoprofen, no gene assigned.
- 4-Hydroxy Levamisole Glucuronide [extracellular space] + H+ [extracellular space] => 4-Hydroxy Levamisole Glucuronide [cytosol] + H+ [cytosol]. Glucuronate transport in via proton symport 4-Hydroxy Levamisole Glucuronide, no gene assigned.
- 4-Hydroxy Levamisole (M1) [cytosol] => 4-Hydroxy Levamisole (M1) [extracellular space]. beta-glucuronidase reaction product export 4-Hydroxy Levamisole (M1), no gene assigned.
- 4-Hydroxymethamphetamine Glucuronide [extracellular space] + H+ [extracellular space] => 4-Hydroxymethamphetamine Glucuronide [cytosol] + H+ [cytosol]. Glucuronate transport in via proton symport 4-Hydroxymethamphetamine Glucuronide, no gene assigned.
- 4-Hydroxymethamphetamine [cytosol] => 4-Hydroxymethamphetamine [extracellular space]. beta-glucuronidase reaction product export 4-Hydroxymethamphetamine, no gene assigned.
- 4-Hydroxypropranolol Glucuronide [extracellular space] + H+ [extracellular space] => 4-Hydroxypropranolol Glucuronide [cytosol] + H+ [cytosol]. Glucuronate transport in via proton symport 4-Hydroxypropranolol Glucuronide, no gene assigned.
- 4-Hydroxypropanolol [cytosol] => 4-Hydroxypropanolol [extracellular space]. beta-glucuronidase reaction product export 4-Hydroxypropanolol, no gene assigned.
- 4-Hydroxy Triazolam Glucuronide [extracellular space] + H+ [extracellular space] => 4-Hydroxy Triazolam Glucuronide [cytosol] + H+ [cytosol]. Glucuronate transport in via proton symport 4-Hydroxy Triazolam Glucuronide, no gene assigned.
- 4-Hydroxytriazolam [cytosol] => 4-Hydroxytriazolam [extracellular space]. beta-glucuronidase reaction product export 4-Hydroxytriazolam, no gene assigned.
- 4-Hydroxyvoriconazole Glucuronide [extracellular space] + H+ [extracellular space] => 4-Hydroxyvoriconazole Glucuronide [cytosol] + H+ [cytosol]. Glucuronate transport in via proton symport 4-Hydroxyvoriconazole Glucuronide, no gene assigned.
- 4-Hydroxyvoriconazole [cytosol] => 4-Hydroxyvoriconazole [extracellular space]. beta-glucuronidase reaction product export 4-Hydroxyvoriconazole, no gene assigned.
- 5-hydroxy-fluvastatin-glucuronide [extracellular space] + H+ [extracellular space] => 5-hydroxy-fluvastatin-glucuronide [cytosol] + H+ [cytosol]. Glucuronate transport in via proton symport 5-hydroxy-fluvastatin-glucuronide, no gene assigned.
- 5-hydroxy-fluvastatin [cytosol] => 5-hydroxy-fluvastatin [extracellular space]. beta-glucuronidase reaction product export 5-hydroxy-fluvastatin, no gene assigned.
- 5-Hydroxy-Sulfapyridine-O-Glucuronide [extracellular space] + H+ [extracellular space] => 5-Hydroxy-Sulfapyridine-O-Glucuronide [cytosol] + H+ [cytosol]. Glucuronate transport in via proton symport 5-Hydroxy-Sulfapyridine-O-Glucuronide, no gene assigned.
- 5-Hydroxy-Sulfapyridine [cytosol] => 5-Hydroxy-Sulfapyridine [extracellular space]. beta-glucuronidase reaction product export 5-Hydroxy-Sulfapyridine, no gene assigned.
- 6-beta-OH-gliclazide-glucuronide [extracellular space] + H+ [extracellular space] => 6-beta-OH-gliclazide-glucuronide [cytosol] + H+ [cytosol]. Glucuronate transport in via proton symport 6-beta-OH-gliclazide-glucuronide, no gene assigned.
- 6-beta-OH-gliclazide [cytosol] => 6-beta-OH-gliclazide [extracellular space]. beta-glucuronidase reaction product export 6-beta-OH-gliclazide, no gene assigned.
- 6-hydroxy-fluvastatin-glucuronide [extracellular space] + H+ [extracellular space] => 6-hydroxy-fluvastatin-glucuronide [cytosol] + H+ [cytosol]. Glucuronate transport in via proton symport 6-hydroxy-fluvastatin-glucuronide, no gene assigned.
- 6-hydroxy-fluvastatin [cytosol] => 6-hydroxy-fluvastatin [extracellular space]. beta-glucuronidase reaction product export 6-hydroxy-fluvastatin, no gene assigned.
- 7-beta-OH-gliclazide-glucuronide [extracellular space] + H+ [extracellular space] => 7-beta-OH-gliclazide-glucuronide [cytosol] + H+ [cytosol]. Glucuronate transport in via proton symport (in),7-beta-OH-gliclazide-glucuronide, no gene assigned.
- 7-beta-OH-gliclazide [cytosol] => 7-beta-OH-gliclazide [extracellular space]. beta-glucuronidase reaction product export,7-beta-OH-gliclazide, no gene assigned.
- 7-hydroxy-Efavirenz Glucuronide [extracellular space] + H+ [extracellular space] => 7-hydroxy-Efavirenz Glucuronide [cytosol] + H+ [cytosol]. Glucuronate transport in via proton symport 7-hydroxy-Efavirenz Glucuronide, no gene assigned.
- 7-hydroxy-Efavirenz [cytosol] => 7-hydroxy-Efavirenz [extracellular space]. beta-glucuronidase reaction product export 7-hydroxy-Efavirenz, no gene assigned.
- 8,14-Dihydroxyefavirenz Glucuronide [extracellular space] + H+ [extracellular space] => 8,14-Dihydroxyefavirenz Glucuronide [cytosol] + H+ [cytosol]. Glucuronate transport in via proton symport 8 14-Dihydroxyefavirenz Glucuronide, no gene assigned.
- 8,14-Dihydroxyefavirenz [cytosol] => 8,14-Dihydroxyefavirenz [extracellular space]. beta-glucuronidase reaction product export 8 14-Dihydroxyefavirenz, no gene assigned.
- 8-hydroxy-Efavirenz Glucuronide [extracellular space] + H+ [extracellular space] => 8-hydroxy-Efavirenz Glucuronide [cytosol] + H+ [cytosol]. Glucuronate transport in via proton symport 8-hydroxy-Efavirenz Glucuronide, no gene assigned.
- 8-hydroxy-Efavirenz [cytosol] => 8-hydroxy-Efavirenz [extracellular space]. beta-glucuronidase reaction product export 8-hydroxy-Efavirenz, no gene assigned.
- Acetaldehyde [extracellular space] <=> Acetaldehyde [cytosol]. Acetaldehyde Reversible Transport, no gene assigned. MetaNetX MNXR95212.
- N-acetyl-D-glucosamine [extracellular space] + H+ [extracellular space] => N-acetyl-D-glucosamine [cytosol] + H+ [cytosol]. N-acetylglucosamine transport via proton symport irreversible, no gene assigned.
- N-acetyl-D-glucosamine [extracellular space] + Phosphoenolpyruvate [cytosol] => N-acetyl-D-glucosamine 6-phosphate(2-) [cytosol] + Pyruvate [cytosol]. N-Acetyl-D-glucosamine transport via PEP:Pyr PTS (EC 2.7.1.69), encoded by unknown genes and SAG0358_RS0105470. MetaNetX MNXR81468.
- Acetaminophen glucuronide [extracellular space] + H+ [extracellular space] => Acetaminophen glucuronide [cytosol] + H+ [cytosol]. Glucuronate transport in via proton symport Acetaminophen glucuronide, no gene assigned.
- Acetaminophen Glucuronide [extracellular space] + H+ [extracellular space] => Acetaminophen Glucuronide [cytosol] + H+ [cytosol]. Glucuronate transport in via proton symport Acetaminophen Glucuronide, no gene assigned.
- acetaminophen/ paracetamol [cytosol] => acetaminophen/ paracetamol [extracellular space]. beta-glucuronidase reaction product export Acetaminophen, no gene assigned.
- N-acetylneuraminate [extracellular space] + ATP [cytosol] + H2O [cytosol] => N-acetylneuraminate [cytosol] + ADP [cytosol] + H+ [cytosol] + phosphate [cytosol]. N-acetylneuraminic acid uptake via ABC transporter, no gene assigned.
- (R)-Acetoin [extracellular space] <=> (R)-Acetoin [cytosol]. R acetoin diffusion, no gene assigned.
- Acetyl 4-Aminobenzoylglycine Glucuronide [extracellular space] + H+ [extracellular space] => Acetyl 4-Aminobenzoylglycine Glucuronide [cytosol] + H+ [cytosol]. Glucuronate transport in via proton symport Acetyl 4-Aminobenzoylglycine Glucuronide, no gene assigned.
- Acetyl 4-Aminobenzoylglycine [cytosol] => Acetyl 4-Aminobenzoylglycine [extracellular space]. beta-glucuronidase reaction product export Acetyl 4-Aminobenzoylglycine, no gene assigned.
- Acetate [extracellular space] <=> Acetate [cytosol]. acetate transporter, no gene assigned.
- Adenosylcobalamin [extracellular space] + ATP [cytosol] + H2O [cytosol] => Adenosylcobalamin [cytosol] + ADP [cytosol] + H+ [cytosol] + phosphate [cytosol]. Adenosylcobalamin transport via ABC system, encoded by 1154949.3.154_58.peg. MetaNetX MNXR79875.
- L-alanyl-L-aspartate [extracellular space] + ATP [cytosol] + H2O [cytosol] => ADP [cytosol] + L-alanyl-L-aspartate [cytosol] + H+ [cytosol] + phosphate [cytosol]. L-alanyl-L-aspartate transport via ABC system, encoded by SAG0358_RS0101570 or (SAG0358_RS0101560 or SAG0358_RS0100455) or (SAG0358_RS0100450 or SAG0358_RS0101565) or (SAG0358_RS0103575 or SAG0358_RS0101550). MetaNetX MNXR66728.
- L-alanyl-L-glutamine [extracellular space] + ATP [cytosol] + H2O [cytosol] => ADP [cytosol] + L-alanyl-L-glutamine [cytosol] + H+ [cytosol] + phosphate [cytosol]. L-alanyl-L-glutamine transport via ABC system, encoded by SAG0358_RS0101570 or (SAG0358_RS0100455 or SAG0358_RS0101560) or (SAG0358_RS0100450 or SAG0358_RS0101565) or (SAG0358_RS0103575 or SAG0358_RS0101550). MetaNetX MNXR66733.
- L-alanyl-L-glutamate [extracellular space] + ATP [cytosol] + H2O [cytosol] => ADP [cytosol] + L-alanyl-L-glutamate [cytosol] + H+ [cytosol] + phosphate [cytosol]. L-alanyl-L-glutamate transport via ABC system, encoded by SAG0358_RS0101570 or (SAG0358_RS0100455 or SAG0358_RS0101560) or (SAG0358_RS0101565 or SAG0358_RS0100450) or (SAG0358_RS0103575 or SAG0358_RS0101550). MetaNetX MNXR27782.
- L-alanylglycine [extracellular space] + ATP [cytosol] + H2O [cytosol] => ADP [cytosol] + L-alanylglycine [cytosol] + H+ [cytosol] + phosphate [cytosol]. L-alanylglycine transport via ABC system, encoded by SAG0358_RS0101570 or (SAG0358_RS0100455 or SAG0358_RS0101560) or (SAG0358_RS0100450 or SAG0358_RS0101565) or (SAG0358_RS0101550 or SAG0358_RS0103575). MetaNetX MNXR66734.
- L-alanyl-L-histidine [extracellular space] + ATP [cytosol] + H2O [cytosol] => ADP [cytosol] + L-alanyl-L-histidine [cytosol] + H+ [cytosol] + phosphate [cytosol]. L-alanyl-L-histidine transport via ABC system, encoded by SAG0358_RS0101570 or (SAG0358_RS0101560 or SAG0358_RS0100455) or (SAG0358_RS0101565 or SAG0358_RS0100450) or (SAG0358_RS0103575 or SAG0358_RS0101550). MetaNetX MNXR66735.
- L-alanyl-L-leucine [extracellular space] + ATP [cytosol] + H2O [cytosol] => ADP [cytosol] + L-alanyl-L-leucine [cytosol] + H+ [cytosol] + phosphate [cytosol]. L-alanyl-L-leucine transport via ABC system, encoded by SAG0358_RS0101570 or (SAG0358_RS0100455 or SAG0358_RS0101560) or (SAG0358_RS0100450 or SAG0358_RS0101565) or (SAG0358_RS0101550 or SAG0358_RS0103575). MetaNetX MNXR66736.
- L-alanyl-L-threonine [extracellular space] + ATP [cytosol] + H2O [cytosol] => ADP [cytosol] + L-alanyl-L-threonine [cytosol] + H+ [cytosol] + phosphate [cytosol]. L-alanyl-L-threonine transport via ABC system, encoded by SAG0358_RS0101570 or (SAG0358_RS0101560 or SAG0358_RS0100455) or (SAG0358_RS0100450 or SAG0358_RS0101565) or (SAG0358_RS0103575 or SAG0358_RS0101550). MetaNetX MNXR79909.
- L-alanine [extracellular space] + H+ [extracellular space] <=> L-alanine [cytosol] + H+ [cytosol]. L-Alanine Reversible Transport via Proton Symport, no gene assigned. MetaNetX MNXR95704.
- 4-Hydroxyalprazolam Glucuronide [extracellular space] + H+ [extracellular space] => 4-Hydroxyalprazolam Glucuronide [cytosol] + H+ [cytosol]. Glucuronate transport in via proton symport 4-Hydroxyalprazolam Glucuronide, no gene assigned.
- 4-Hydroxyalprazolam [cytosol] => 4-Hydroxyalprazolam [extracellular space]. beta-glucuronidase reaction product export 4-Hydroxyalprazolam, no gene assigned.
- Alpha-Hydroxyalprazolam Glucuronide [extracellular space] + H+ [extracellular space] => Alpha-Hydroxyalprazolam Glucuronide [cytosol] + H+ [cytosol]. Glucuronate transport in via proton symport Alpha-Hydroxyalprazolam Glucuronide, no gene assigned.
- Alpha-Hydroxyalprazolam [cytosol] => Alpha-Hydroxyalprazolam [extracellular space]. beta-glucuronidase reaction product export Alpha-Hydroxyalprazolam, no gene assigned.
- Desmethylalfentanil Glucuronide (AM14 Glucuronide) [extracellular space] + H+ [extracellular space] => Desmethylalfentanil Glucuronide (AM14 Glucuronide) [cytosol] + H+ [cytosol]. Glucuronate transport in via proton symport Desmethylalfentanil Glucuronide (AM14 Glucuronide), no gene assigned.
- Desmethylalfentanil (AM14) [cytosol] => Desmethylalfentanil (AM14) [extracellular space]. beta-glucuronidase reaction product export Desmethylalfentanil (AM14), no gene assigned.
- AM1c (cyclosporine) [cytosol] => AM1c (cyclosporine) [extracellular space]. beta-glucuronidase reaction product export AM1c (cyclosporine), no gene assigned.
- AM1c-glucuronide (cyclosporine) [extracellular space] + H+ [extracellular space] => AM1c-glucuronide (cyclosporine) [cytosol] + H+ [cytosol]. Glucuronate transport in via proton symport AM1c-glucuronide (cyclosporine), no gene assigned.
- N-(4-Hydroxyphenyl)Propanamide Glucuronide (AM5 Glucuronide) [extracellular space] + H+ [extracellular space] => N-(4-Hydroxyphenyl)Propanamide Glucuronide (AM5 Glucuronide) [cytosol] + H+ [cytosol]. Glucuronate transport in via proton symport N-(4-Hydroxyphenyl)Propanamide Glucuronide (AM5 Glucuronide), no gene assigned.
- N-(4-Hydroxyphenyl)Propanamide (AM5) [cytosol] => N-(4-Hydroxyphenyl)Propanamide (AM5) [extracellular space]. beta-glucuronidase reaction product export N-(4-Hydroxyphenyl)Propanamide (AM5), no gene assigned.
- Desmethylnoralfentanil Glucuronide (AM6 Glucuronide) [extracellular space] + H+ [extracellular space] => Desmethylnoralfentanil Glucuronide (AM6 Glucuronide) [cytosol] + H+ [cytosol]. Glucuronate transport in via proton symport Desmethylnoralfentanil Glucuronide (AM6 Glucuronide), no gene assigned.
- Desmethylnoralfentanil (AM6) [cytosol] => Desmethylnoralfentanil (AM6) [extracellular space]. beta-glucuronidase reaction product export Desmethylnoralfentanil (AM6), no gene assigned.
- Carboxylamiodarone Glucuronide (M19) [extracellular space] + H+ [extracellular space] => Carboxylamiodarone Glucuronide (M19) [cytosol] + H+ [cytosol]. Glucuronate transport in via proton symport Carboxylamiodarone Glucuronide (M19), no gene assigned.
- Carboxylamiodarone (M12) [cytosol] => Carboxylamiodarone (M12) [extracellular space]. beta-glucuronidase reaction product export Carboxylamiodarone (M12), no gene assigned.
- Amiodarone Glucuronide (M16) [extracellular space] + H+ [extracellular space] => Amiodarone Glucuronide (M16) [cytosol] + H+ [cytosol]. Glucuronate transport in via proton symport Amiodarone Glucuronide (M16), no gene assigned.
- Amiodarone [cytosol] => Amiodarone [extracellular space]. beta-glucuronidase reaction product export Amiodarone, no gene assigned.
- Amantadine M6 Glucuronide [extracellular space] + H+ [extracellular space] => Amantadine M6 Glucuronide [cytosol] + H+ [cytosol]. Glucuronate transport in via proton symport Amantadine M6 Glucuronide, no gene assigned.
- Oxidation Product Of M3 M6 [cytosol] => Oxidation Product Of M3 M6 [extracellular space]. beta-glucuronidase reaction product export Oxidation Product Of M3 M6, no gene assigned.
- 4-Aminobenzoylglycine Glucuronide [extracellular space] + H+ [extracellular space] => 4-Aminobenzoylglycine Glucuronide [cytosol] + H+ [cytosol]. Glucuronate transport in via proton symport 4-Aminobenzoylglycine Glucuronide, no gene assigned.
- 4-Aminobenzoylglycine [cytosol] => 4-Aminobenzoylglycine [extracellular space]. beta-glucuronidase reaction product export 4-Aminobenzoylglycine, no gene assigned.
- Arbutin [extracellular space] + Phosphoenolpyruvate [cytosol] => Arbutin 6-phosphate [cytosol] + Pyruvate [cytosol]. arbutin transport via PEP:Pyr PTS, encoded by (SAG0358_RS0100965 or SAG0358_RS0110800) and (SAG0358_RS0110800 or SAG0358_RS0100965) and SAG0358_RS0105470 and (SAG0358_RS0100965 or SAG0358_RS0110800) and unknown gene. MetaNetX MNXR27756.
- L-arabinose [extracellular space] + ATP [cytosol] + H2O [cytosol] => ADP [cytosol] + L-arabinose [cytosol] + H+ [cytosol] + phosphate [cytosol]. L-arabinose transport via ABC system (EC 3.6.3.17), encoded by unknown genes and SAG0358_RS0106500) or SAG0358_RS0103975. MetaNetX MNXR774.
- L-arginine [extracellular space] + ATP [cytosol] + H2O [cytosol] => ADP [cytosol] + L-arginine [cytosol] + H+ [cytosol] + phosphate [cytosol]. L-arginine transport via ABC system (EC 3.6.3.21), encoded by 1154949.3.293_30.peg. MetaNetX MNXR785.
- L-arginine [extracellular space] + Ornithine [cytosol] <=> L-arginine [cytosol] + Ornithine [extracellular space]. Y+Lat2 Utilized Transport, encoded by 1154949.3.1450.peg or 1154949.3.360.peg. MetaNetX MNXR30738.
- L-arginine [extracellular space] + H+ [extracellular space] => L-arginine [cytosol] + H+ [cytosol]. L arginine transport in via proton symport, no gene assigned. MetaNetX MNXR786.
- Arsenobetaine [extracellular space] + ATP [cytosol] + H2O [cytosol] => ADP [cytosol] + Arsenobetaine [cytosol] + H+ [cytosol] + phosphate [cytosol]. arsenobetaine transport in via ABC system, encoded by SAG0358_RS0104545 and SAG0358_RS0104545 and SAG0358_RS0104540. MetaNetX MNXR79898.
- L-asparagine [extracellular space] + H+ [extracellular space] <=> L-asparagine [cytosol] + H+ [cytosol]. L-asparagine reversible transport via proton symport, no gene assigned. MetaNetX MNXR849.
- L-aspartate [extracellular space] + H+ [extracellular space] <=> L-aspartate [cytosol] + H+ [cytosol]. L-aspartate reversible transport via proton symport, no gene assigned. MetaNetX MNXR873.
- atorvastatin-acid [cytosol] => atorvastatin-acid [extracellular space]. beta-glucuronidase reaction product export atorvastatin-acid, no gene assigned.
- atorvastatin-acyl-glucuronide / G2 [extracellular space] + H+ [extracellular space] => atorvastatin-acyl-glucuronide / G2 [cytosol] + H+ [cytosol]. Glucuronate transport in via proton symport atorvastatin-acyl-glucuronide / G2, no gene assigned.
- atorvastatin-ether-glucuronide -G1 [extracellular space] + H+ [extracellular space] => atorvastatin-ether-glucuronide -G1 [cytosol] + H+ [cytosol]. Glucuronate transport in via proton symport atorvastatin-ether-glucuronide -G1, no gene assigned.
- atorvastatin-lactone-ether-glucuronide / G3 [extracellular space] + H+ [extracellular space] => atorvastatin-lactone-ether-glucuronide / G3 [cytosol] + H+ [cytosol]. Glucuronate transport in via proton symport atorvastatin-lactone-ether-glucuronide / G3, no gene assigned.
- atorvastatin-lactone [cytosol] => atorvastatin-lactone [extracellular space]. beta-glucuronidase reaction product export atorvastatin-lactone, no gene assigned.
- Bis-(P-Hydroxy-Phenyl)-Pyridyl-2-Methane Glucuronide [extracellular space] + H+ [extracellular space] => Bis-(P-Hydroxy-Phenyl)-Pyridyl-2-Methane Glucuronide [cytosol] + H+ [cytosol]. Glucuronate transport in via proton symport Bis-(P-Hydroxy-Phenyl)-Pyridyl-2-Methane Glucuronide, no gene assigned.
- (Bis-(P-Hydroxyphenyl)-Pyridyl-2-Methane [cytosol] => (Bis-(P-Hydroxyphenyl)-Pyridyl-2-Methane [extracellular space]. beta-glucuronidase reaction product export (Bis-(P-Hydroxyphenyl)-Pyridyl-2-Methane, no gene assigned.
- BILR 355 [cytosol] => BILR 355 [extracellular space]. beta-glucuronidase reaction product export BILR 355, no gene assigned.
- BILR M10 [extracellular space] + H+ [extracellular space] => BILR M10 [cytosol] + H+ [cytosol]. Glucuronate transport in via proton symport BILR M10, no gene assigned.
- BILR M12 [extracellular space] + H+ [extracellular space] => BILR M12 [cytosol] + H+ [cytosol]. Glucuronate transport in via proton symport BILR M12, no gene assigned.
- BILR M14 [cytosol] => BILR M14 [extracellular space]. beta-glucuronidase reaction product export BILR M14, no gene assigned.
- BILR M15 [extracellular space] + H+ [extracellular space] => BILR M15 [cytosol] + H+ [cytosol]. Glucuronate transport in via proton symport BILR M15, no gene assigned.
- BILR M16 [extracellular space] + H+ [extracellular space] => BILR M16 [cytosol] + H+ [cytosol]. Glucuronate transport in via proton symport BILR M16, no gene assigned.
- BILR M7 [cytosol] => BILR M7 [extracellular space]. beta-glucuronidase reaction product export BILR M7, no gene assigned.
- Bosentan Glucuronide [extracellular space] + H+ [extracellular space] => Bosentan Glucuronide [cytosol] + H+ [cytosol]. Glucuronate transport in via proton symport Bosentan Glucuronide, no gene assigned.
- Bosentan [cytosol] => Bosentan [extracellular space]. beta-glucuronidase reaction product export Bosentan, no gene assigned.
- ATP [cytosol] + Biotin [extracellular space] + H2O [cytosol] => ADP [cytosol] + Biotin [cytosol] + H+ [cytosol] + phosphate [cytosol]. Biotin transport via ABC system, encoded by 1154949.3.1246_16.peg. MetaNetX MNXR27598.
- Benzoic Acid Glucuronide [extracellular space] + H+ [extracellular space] => Benzoic Acid Glucuronide [cytosol] + H+ [cytosol]. Glucuronate transport in via proton symport Benzoic Acid Glucuronide, no gene assigned.
- benzoate [cytosol] => benzoate [extracellular space]. beta-glucuronidase reaction product export Benzoate, no gene assigned.
- S-carboxy ibuprofen glucuronide [extracellular space] + H+ [extracellular space] => S-carboxy ibuprofen glucuronide [cytosol] + H+ [cytosol]. Glucuronate transport in via proton symport (in),S-carboxy ibuprofen glucuronide, no gene assigned.
- S-carboxy ibuprofen [cytosol] => S-carboxy ibuprofen [extracellular space]. beta-glucuronidase reaction product export,S-carboxy ibuprofen, no gene assigned.
- calcium(2+) [extracellular space] + H+ [cytosol] => calcium(2+) [cytosol] + H+ [extracellular space]. Calcium transport via proton antiport, irreversible, no gene assigned. MetaNetX MNXR1036.
- Carbamazepine Glucuronide [extracellular space] + H+ [extracellular space] => Carbamazepine Glucuronide [cytosol] + H+ [cytosol]. Glucuronate transport in via proton symport Carbamazepine Glucuronide, no gene assigned.
- Carbamazepine [cytosol] => Carbamazepine [extracellular space]. beta-glucuronidase reaction product export Carbamazepine, no gene assigned.
- CD6168 Glucuronide [extracellular space] + H+ [extracellular space] => CD6168 Glucuronide [cytosol] + H+ [cytosol]. Glucuronate transport in via proton symport CD6168 Glucuronide, no gene assigned.
- CD6168 [cytosol] => CD6168 [extracellular space]. beta-glucuronidase reaction product export CD6168, no gene assigned.
- cellobiose [extracellular space] + Phosphoenolpyruvate [cytosol] => 6-Phospho-beta-D-glucosyl-(1,4)-D-glucose [cytosol] + Pyruvate [cytosol]. cellobiose transport via PEPPyr PTS, encoded by (SAG0358_RS0110570 and SAG0358_RS0110580) or SAG0358_RS0110575. MetaNetX MNXR66727.
- ATP [cytosol] + L-cysteinylglycine [extracellular space] + H2O [cytosol] => ADP [cytosol] + L-cysteinylglycine [cytosol] + H+ [cytosol] + phosphate [cytosol]. L-cysteinylglycine transport via ABC system, encoded by SAG0358_RS0101570 or (SAG0358_RS0100455 or SAG0358_RS0101560) or (SAG0358_RS0101565 or SAG0358_RS0100450) or (SAG0358_RS0101550 or SAG0358_RS0103575). MetaNetX MNXR1130.
- Chloramphenicol 3-Glucuronide [extracellular space] + H+ [extracellular space] => Chloramphenicol 3-Glucuronide [cytosol] + H+ [cytosol]. Glucuronate transport in via proton symport Chloramphenicol 3-Glucuronide, no gene assigned.
- Chloramphenicol [cytosol] => Chloramphenicol [extracellular space]. beta-glucuronidase reaction product export Chloramphenicol, no gene assigned.
- ATP [cytosol] + Choline [extracellular space] + H2O [cytosol] => ADP [cytosol] + Choline [cytosol] + H+ [cytosol] + phosphate [cytosol]. choline transport via ABC system, encoded by SAG0358_RS0102525 and SAG0358_RS0102530 and SAG0358_RS0102520 and SAG0358_RS0102535. MetaNetX MNXR1145.
- ATP [cytosol] + Choline sulfate [extracellular space] + H2O [cytosol] => ADP [cytosol] + Choline sulfate [cytosol] + H+ [cytosol] + phosphate [cytosol]. Choline ABC transport, encoded by SAG0358_RS0102530 and SAG0358_RS0102525 and SAG0358_RS0102535 and SAG0358_RS0102520. MetaNetX MNXR1157.
- Carboxycelecoxib Glucuronide [extracellular space] + H+ [extracellular space] => Carboxycelecoxib Glucuronide [cytosol] + H+ [cytosol]. Glucuronate transport in via proton symport Carboxycelecoxib Glucuronide, no gene assigned.
- Carboxycelecoxib [cytosol] => Carboxycelecoxib [extracellular space]. beta-glucuronidase reaction product export Carboxycelecoxib, no gene assigned.
- Celecoxib Glucuronide [extracellular space] + H+ [extracellular space] => Celecoxib Glucuronide [cytosol] + H+ [cytosol]. Glucuronate transport in via proton symport Celecoxib Glucuronide, no gene assigned.
- Celecoxib [cytosol] => Celecoxib [extracellular space]. beta-glucuronidase reaction product export Celecoxib, no gene assigned.
- Clopidogrel Carboxylic Acid [cytosol] => Clopidogrel Carboxylic Acid [extracellular space]. beta-glucuronidase reaction product export Clopidogrel Carboxylic Acid, no gene assigned.
- Clopidogrel Acyl-Beta-D-Glucuronide [extracellular space] + H+ [extracellular space] => Clopidogrel Acyl-Beta-D-Glucuronide [cytosol] + H+ [cytosol]. Glucuronate transport in via proton symport Clopidogrel Acyl-Beta-D-Glucuronide, no gene assigned.
- CO2 [extracellular space] <=> CO2 [cytosol]. CO2 Transporter via Diffusion, no gene assigned. MetaNetX MNXR96810.
- Co2+ [cytosol] <=> Co2+ [extracellular space]. cobalt transport in/out via permease (no H+), encoded by SAG0358_RS0109640 or SAG0358_RS0106440 or SAG0358_RS0105205. MetaNetX MNXR82021.
- ATP [cytosol] + L-Carnitine [extracellular space] + H2O [cytosol] => ADP [cytosol] + L-Carnitine [cytosol] + H+ [cytosol] + phosphate [cytosol]. L-carnitine transport via ABC system, encoded by SAG0358_RS0102535 and SAG0358_RS0102520 and SAG0358_RS0102530 and SAG0358_RS0102525. MetaNetX MNXR93923.
- cerivastatin-M1 [cytosol] => cerivastatin-M1 [extracellular space]. beta-glucuronidase reaction product export cerivastatin-M1, no gene assigned.
- cerivastatin-M23 [cytosol] => cerivastatin-M23 [extracellular space]. beta-glucuronidase reaction product export cerivastatin-M23, no gene assigned.
- ATP [cytosol] + crotonobetaine [extracellular space] + H2O [cytosol] => ADP [cytosol] + crotonobetaine [cytosol] + H+ [cytosol] + phosphate [cytosol]. Crotono-betaine ABC transport, encoded by SAG0358_RS0104545 and SAG0358_RS0104540 and SAG0358_RS0104545. MetaNetX MNXR1315.
- cerivastatin-M1-glucuronide [extracellular space] + H+ [extracellular space] => cerivastatin-M1-glucuronide [cytosol] + H+ [cytosol]. Glucuronate transport in via proton symport cerivastatin-M1-glucuronide, no gene assigned.
- cerivastatin-M23-glucuronide [extracellular space] + H+ [extracellular space] => cerivastatin-M23-glucuronide [cytosol] + H+ [cytosol]. Glucuronate transport in via proton symport cerivastatin-M23-glucuronide, no gene assigned.
- ATP [cytosol] + L-cysteine [extracellular space] + H2O [cytosol] => ADP [cytosol] + L-cysteine [cytosol] + H+ [cytosol] + phosphate [cytosol]. L-cysteine transport via ABC system (EC 3.6.3.21), encoded by 1154949.3.1829_19.peg or 1154949.3.2109_20.peg or 1154949.3.2110_19.peg. MetaNetX MNXR1366.